A KEGG organism pathway
Organism: Dechloromonas sp. TW-R-39-2 (Prokaryotes > Bacteria > Betaproteobacteria > Dechloromonas)
Derived from the reference map by orthology, which does not show that the pathway is active here.

[Reaction sequence 1]
Step 1: L-Glutamate => N-Acetyl-L-glutamate. Acetyl-CoA + L-Glutamate <=> CoA + N-Acetyl-L-glutamate (R00259, EC 2.3.1.1). Catalysed by glutamate N-acetyltransferase / amino-acid N-acetyltransferase: argJ (GBK02_15435); amino-acid N-acetyltransferase: GBK02_16030.
Step 2: N-Acetyl-L-glutamate => N-Acetyl-L-glutamate 5-phosphate. ATP + N-Acetyl-L-glutamate <=> ADP + N-Acetyl-L-glutamate 5-phosphate (R02649, EC 2.7.2.8). Catalysed by acetylglutamate kinase: argB (GBK02_05140).
Step 3: N-Acetyl-L-glutamate 5-phosphate => N-Acetyl-L-glutamate 5-semialdehyde. N-Acetyl-L-glutamate 5-semialdehyde + Orthophosphate + NADP+ <=> N-Acetyl-L-glutamate 5-phosphate + NADPH + H+ (R03443, EC 1.2.1.38). Catalysed by N-acetyl-gamma-glutamyl-phosphate reductase: argC (GBK02_10195).
Step 4: N-Acetyl-L-glutamate 5-semialdehyde => N-Acetylornithine. N-Acetylornithine + 2-Oxoglutarate <=> N-Acetyl-L-glutamate 5-semialdehyde + L-Glutamate (R02283, EC 2.6.1.11). Catalysed by acetylornithine/N-succinyldiaminopimelate aminotransferase: GBK02_02885, GBK02_07010.
Step 5: N-Acetylornithine <=> L-Ornithine. N-Acetylornithine + L-Glutamate <=> L-Ornithine + N-Acetyl-L-glutamate (R02282, EC 2.3.1.35). Catalysed by glutamate N-acetyltransferase / amino-acid N-acetyltransferase: argJ.

[Reaction sequence 2]
Step 1: Carbamoyl phosphate + L-Ornithine => L-Citrulline. Carbamoyl phosphate + L-Ornithine <=> Orthophosphate + L-Citrulline (R01398, EC 2.1.3.3). Catalysed by ornithine carbamoyltransferase: argF (GBK02_07015).
Step 2: L-Citrulline + L-Aspartate => N-(L-Arginino)succinate. ATP + L-Citrulline + L-Aspartate <=> AMP + Diphosphate + N-(L-Arginino)succinate (R01954, EC 6.3.4.5). Catalysed by argininosuccinate synthase: GBK02_07020.
Step 3: N-(L-Arginino)succinate => L-Arginine + Fumarate. N-(L-Arginino)succinate <=> Fumarate + L-Arginine (R01086, EC 4.3.2.1). Catalysed by argininosuccinate lyase: argH (GBK02_16295).

[Reaction sequence 3 (genes listed for only part of it)]
Step 1: Ammonia => L-Glutamine. ATP + L-Glutamate + Ammonia <=> ADP + Orthophosphate + L-Glutamine (R00253, EC 6.3.1.2). Catalysed by glutamine synthetase: glnA (GBK02_16670).
Step 2: L-Glutamine => Carbamoyl phosphate. 2 ATP + L-Glutamine + HCO3- + H2O <=> 2 ADP + Orthophosphate + L-Glutamate + Carbamoyl phosphate (R00575, EC 6.3.5.5). Catalysed by carbamoyl-phosphate synthase large subunit: carB (GBK02_13510); carbamoyl-phosphate synthase small subunit: carA (GBK02_13515).
Step 3: Carbamoyl phosphate => L-Citrulline. Reaction R01398 (argF), as in step 1 of reaction sequence 2.
Step 4: L-Citrulline => N-(L-Arginino)succinate. Reaction R01954 (GBK02_07020), as in step 2 of reaction sequence 2.
Step 5: N-(L-Arginino)succinate => L-Arginine. Reaction R01086 (argH), as in step 3 of reaction sequence 2.
Step 6: L-Arginine => CO2 + Ammonia. Reaction R13308. No gene is listed for this step.

[Further reactions]
  L-Arginine => L-Ornithine + Urea. L-Arginine + H2O <=> L-Ornithine + Urea (R00551, EC 3.5.3.1). Catalysed by arginase: rocF (GBK02_08140).
  L-Glutamine => Ammonia. L-Glutamine + H2O <=> L-Glutamate + Ammonia (R00256, EC 3.5.1.38, 6.3.5.5). Catalysed by carbamoyl-phosphate synthase large subunit: carB; carbamoyl-phosphate synthase small subunit: carA; glutamin-(asparagin-)ase: GBK02_15345.
  Urea-1-carboxylate => CO2. Urea-1-carboxylate + H2O <=> 2 CO2 + 2 Ammonia (R00005, EC 3.5.1.54). Catalysed by allophanate hydrolase: GBK02_02685.
  2-Oxoglutarate => L-Glutamate. L-Alanine + 2-Oxoglutarate <=> Pyruvate + L-Glutamate (R00258, EC 2.6.1.2). Catalysed by alanine-synthesizing transaminase: GBK02_10985.

This pathway is Arginine biosynthesis - Dechloromonas sp. TW-R-39-2.
KEGG pathway dech00220
Class: Metabolism > Amino acid metabolism

[Modules complete in this genome]
  Ornithine biosynthesis, glutamate => ornithine (M00028)
  Arginine biosynthesis, ornithine => arginine (M00844)
